One subsystem of iCN718 strain model 1401639.4, a genome-scale metabolic model of Acinetobacter baumannii strain 1401639.4: 11 reactions and 18 genes.

1. Tryptophanyl-tRNA synthetase, EC 6.1.1.2
   ATP C10H12N5O13P3 + TRNA(Trp) + L-Tryptophan → AMP C10H12N5O7P + Diphosphate + L-Tryptophanyl-tRNA(Trp)  (cytosol)
   Genes: ABAYE0788

2. Amidase, EC 3.5.1.4
   H2O + Indole 3 acetamide C10H10N2O ⇌ Indole 3 acetate C10H8NO2 + Ammonium  (cytosol)
   Genes: ABAYE1700 or ABAYE2422

3. L-Formylkynurenine hydrolase, EC 3.7.1.3
   L Formylkynurenine C11H12N2O4 + H2O ⇌ L-Alanine + H+ + N-Formylanthranilate  (cytosol)
   Genes: ABAYE1599

4. Kynureninase, EC 3.7.1.3
   L Kynurenine C10H12N2O3 + H2O ⇌ L-Alanine + Anthranilate + H+  (cytosol)
   Genes: ABAYE1599

5. 3 Hydroxy L kynurenine hydrolase, EC 3.7.1.3
   H2O + 3 Hydroxy L kynurenine C10H12N2O4 ⇌ 3 Hydroxyanthranilate C7H7NO3 + L-Alanine  (cytosol)
   Genes: ABAYE1599

6. CTLSE
   2 3 Hydroxyanthranilate C7H7NO3 + 2 O2 → Cinnavalinante + 2 Hydrogen peroxide  (cytosol)
   Genes: ABAYE2270 or ABAYE2342 or ABAYE3366

7. Indole 3 pyruvate decarboxylase, EC 4.1.1.43, 4.1.1.74
   H+ + Indolepyruvate C11H8NO3 ⇌ CO2 + Indole 3 acetaldehyde C10H9NO  (cytosol)
   Genes: ABAYE1030

8. Aldehyde dehydrogenase (indole-3-acetaldehyde, NAD), EC 1.2.1.3
   H2O + Indole 3 acetaldehyde C10H9NO + NAD+ → 2 H+ + Indole 3 acetate C10H8NO2 + NADH  (cytosol)
   Genes: ABAYE1028 or ABAYE1460 or ABAYE2333 or ABAYE2837

9. Aldehyde dehydrogenase  indole 3 acetaldehyde  NADP, EC 1.2.1.5
   H2O + Indole 3 acetaldehyde C10H9NO + NADP+ → 2 H+ + Indole 3 acetate C10H8NO2 + NADPH  (cytosol)
   Genes: ABAYE1028 or ABAYE1460 or ABAYE2333 or ABAYE2837

10. ODH2E
   2 Oxoadipate + CoA + NAD+ → CO2 + Glutaryl-CoA mitochondria + NADH  (cytosol)
   Genes: ABAYE0780

11. MTFF
   5-Methyltetrahydrofolate + 3-(2-Aminoethyl)-1H-indol-5-ol ⇌ 5-Formyltetrahydrofolate + H2O + 5-MeOT  (cytosol)
   Genes: ABAYE0624 or ABAYE2481 or ABAYE2566 or ABAYE2771 or ABAYE2871

Genes: ABAYE0788, ABAYE1028, ABAYE1460, ABAYE2333, ABAYE2837, ABAYE1700, ABAYE2422, ABAYE1599, ABAYE1030, ABAYE2270, ABAYE2342, ABAYE3366, ABAYE0780, ABAYE0624, ABAYE2481, ABAYE2566, ABAYE2771, ABAYE2871

Subsystem: Tryptophan metabolism